AGORA2 Acinetobacter sp SH024, a genome-scale metabolic model of Acinetobacter sp SH024: subsystems with one or two reactions

Polycyclic aromatic hydrocarbon degradation
- 1-Hydroxy-2-naphthoate + 2 H+ + NADH + O2 → 1,2-Naphthalenediol + CO2 + H2O + NAD+ in the cytosol. Salicylate hydroxylase (EC 1.14.13.1), encoded by HMPREF0013_RS19360 or HMPREF0013_RS06475.
- H+ + NADH + O2 + Salicylic acid, o-Hydroxybenzoic acid → Catechol + CO2 + H2O + NAD+ in the cytosol. salicylate,NADH:oxygen oxidoreductase (1-hydroxylating, decarboxylating) (EC 1.14.13.1), encoded by HMPREF0013_RS06475 or HMPREF0013_RS19360.

Pentose and glucuronate interconversions
- 2,5-Dioxopentanoate + H2O + NADP+ ⇌ 2-Oxoglutarate + 2 H+ + NADPH in the cytosol. 2,5-dioxopentanoate:NADP+ 5-oxidoreductase (EC 1.2.1.3, 1.2.1.26), encoded by HMPREF0013_RS10500 or HMPREF0013_RS06455.
- D-ribulose 5-phosphate(2-) ⇌ D-Arabinose 5-phosphate in the cytosol. arabinose-5-phosphate isomerase (EC 5.3.1.13), encoded by HMPREF0013_RS09575.

Carbon fixation pathways in prokaryotes
- 3-hydroxypropanoyl-CoA(4-) ⇌ H2O + acryloyl-CoA(4-) in the cytosol. 3-Hydroxypropionyl-CoA hydro-lyase, encoded by HMPREF0013_RS08945 or HMPREF0013_RS15850 or HMPREF0013_RS17135 or HMPREF0013_RS22665 or HMPREF0013_RS18560.

Aminobenzoate degradation
- 4-nitrophenyl phosphate(2-) + H2O → H+ + phosphate + 4-Hydroxynitrobenzene, p-Nitrophenol in the cytosol. 4-Nitrophenyl phosphate phosphohydrolase (EC 3.1.3.1, 3.1.3.2, 3.1.3.41), encoded by HMPREF0013_RS17930 or HMPREF0013_RS23485.

Phosphonate and phosphinate metabolism
- (2-Aminoethyl)phosphonate + Pyruvate → L-alanine + Phosphonoacetaldehyde in the cytosol. 2 aminoethylphosphonate pyruvate transaminase (EC 2.6.1.37), encoded by HMPREF0013_RS0105145.

Nucleotide sugar metabolism
- dTTP + D-Glucose 1-phosphate + H+ → dTDP-glucose(2-) + Diphosphate in the cytosol. Glucose-1-Phosphate Thymidylyltransferase (EC 2.7.7.24), encoded by HMPREF0013_RS0105810.
- dTDP-glucose(2-) → dTDP-4-dehydro-6-deoxy-alpha-D-glucose(2-) + H2O in the cytosol. DTDPglucose 4, 6-Dehydratase (EC 4.2.1.46), encoded by HMPREF0013_RS22905.

Galactose metabolism
- D-Glucose 1-phosphate + H+ + UTP ⇌ Diphosphate + UDPglucose in the cytosol. UTP-Glucose-1-Phosphate Uridylyltransferase (EC 2.7.7.9), encoded by HMPREF0013_RS22865.
- UDPglucose ⇌ UDP-D-galactose(2-) in the cytosol. UDPglucose 4-Epimerase (EC 5.1.3.2), encoded by HMPREF0013_RS12930.

tRNA Charging
- L-Glutamyl-tRNA(Glu) + H+ + NADPH → L-Glutamate 1-semialdehyde + NADP+ + tRNA (Glu) in the cytosol. glutamyl-tRNA reductase (EC 1.2.1.70), encoded by HMPREF0013_RS11820.
- ATP + L-glutamate + tRNA (Glu) → AMP + L-Glutamyl-tRNA(Glu) + Diphosphate in the cytosol. Glutamyl-tRNA synthetase (EC 6.1.1.17), encoded by HMPREF0013_RS20120.

Miscellaneous
- CO2 + H2O ⇌ H+ + Bicarbonate in the cytosol. Carboxylic Acid Dissociation (EC 4.2.1.1), encoded by HMPREF0013_RS20010 or HMPREF0013_RS11055.

Biosynthesis of siderophore group nonribosomal peptides
- H2O + Isochorismate → 2,3-Dihydro-2,3-dihydroxybenzoate + Pyruvate in the cytosol. isochorismatase (EC 3.3.2.1), encoded by HMPREF0013_RS19595 or HMPREF0013_RS13170.

Transport, extracellular
- H+ + Indolepyruvate ⇌ CO2 + indol-3-ylacetaldehyde in the cytosol. Indole-3-pyruvate decarboxylase (EC 4.1.1.43, 4.1.1.74), encoded by HMPREF0013_RS15385.

Aminophosphonate metabolism
- H2O + Phosphonoacetaldehyde → Acetaldehyde + phosphate in the cytosol. phosphonoacetaldehyde hydrolase (EC 3.11.1.1), encoded by HMPREF0013_RS0105140.

Oxidative phosphorylation
- H2O + Diphosphate → H+ + 2 phosphate in the cytosol. Inorganic Diphosphatase (EC 3.6.1.1), encoded by HMPREF0013_RS16685.

Starch and sucrose metabolism
- D-Glucose 6-phosphate + UDPglucose → H+ + alpha,alpha-Trehalose 6-phosphate + UDP in the cytosol. alpha,alpha-trehalose-phosphate synthase (UDP-forming) (EC 2.4.1.15), encoded by HMPREF0013_RS11990.
- H2O + alpha,alpha-Trehalose 6-phosphate → phosphate + Trehalose in the cytosol. trehalose-phosphatase (EC 3.1.3.12), encoded by HMPREF0013_RS11985.